One subsystem of Staphylococcus aureus subsp. aureus Mu3 SEED model (ModelSEED/ProjectNotebooks), a genome-scale metabolic model of Staphylococcus aureus subsp. aureus Mu3: 11 reactions and 11 genes.

- 2 H+ + Siroheme ⇌ Sirohydrochlorin + Fe2+ in the cytosol. S-Adenosyl-L-methionine:uroporphyrin-III C-methyltransferase (EC 4.99.1.4), encoded by peg.2205.
- Protoporphyrin + Fe2+ ⇌ Heme + 2 H+ in the cytosol. Protoporphyrin ferro-lyase (EC 4.99.1.1), encoded by peg.1688.
- NADPH + H+ + L-Glutamyl-tRNA-Glu ⇌ NADP + L-Glutamate1-semialdehyde + tRNA-Glu in the cytosol. L-glutamate-semialdehyde: NADP+ (EC 1.2.1.70), encoded by peg.1540.
- 5-Aminolevulinate ⇌ L-Glutamate1-semialdehyde in the cytosol. (S)-4-Amino-5-oxopentanoate 4,5-aminomutase (EC 5.4.3.8), encoded by (peg.1719) or (peg.1535).
- 3 O2 + 2 ProtoporphyrinogenIX ⇌ 6 H2O + 2 Protoporphyrin in the cytosol. Protoporphyrinogen-IX:oxygen oxidoreductase (EC 1.3.3.4), encoded by peg.1687.
- 2 5-Aminolevulinate → 2 H2O + H+ + Porphobilinogen in the cytosol. 5-Aminolevulinate hydro-lyase(adding 5-aminolevulinate and (EC 4.2.1.24), encoded by peg.1536.
- H2O + 4 Porphobilinogen → 4 NH3 + Hydroxymethylbilane in the cytosol. Porphobilinogen ammonia-lyase (polymerizing) (EC 2.5.1.61), encoded by peg.1538.
- Hydroxymethylbilane ⇌ H2O + UroporphyrinogenIII in the cytosol. Hydroxymethylbilane hydro-lyase(cyclizing) (EC 4.2.1.75), encoded by peg.1537.
- 4 H+ + UroporphyrinogenIII ⇌ 4 CO2 + CoproporphyrinogenIII in the cytosol. Uroporphyrinogen-III carboxy-lyase (EC 4.1.1.37), encoded by peg.1689.
- 2 S-Adenosyl-L-methionine + UroporphyrinogenIII ⇌ 2 S-Adenosyl-homocysteine + 2 H+ + Precorrin 2 in the cytosol. S-Adenosyl-L-methionine:uroporphyrin-III C-methyltransferase (EC 2.1.1.107), encoded by peg.2202.
- 4 H+ + UroporphyrinogenI ⇌ 4 CO2 + CoproporphyrinogenI in the cytosol. Uroporphyrinogen I carboxy-lyase (EC 4.1.1.37), encoded by peg.1689.

Subsystem: Heme and Siroheme Biosynthesis